A KEGG organism pathway
Organism: Halobaculum roseum (Prokaryotes > Archaea > Methanobacteriota > Halobaculum)
Projected from a reference pathway through KEGG orthologs, so not all of it need apply to this organism.

## Reaction sequence 1
Step 1: 3-Methyl-2-oxobutanoic acid => 2-Dehydropantoate. 5,10-Methylenetetrahydrofolate + 3-Methyl-2-oxobutanoic acid + H2O <=> Tetrahydrofolate + 2-Dehydropantoate (R01226, EC 2.1.2.11). Catalysed by 3-methyl-2-oxobutanoate hydroxymethyltransferase: panB (K6T36_01340).
Step 2: 2-Dehydropantoate => (R)-Pantoate. (R)-Pantoate + NADP+ <=> 2-Dehydropantoate + NADPH + H+ (R02472, EC 1.1.1.169). Catalysed by 2-dehydropantoate 2-reductase: K6T36_09470.
Step 3: (R)-Pantoate => (R)-4-Phosphopantoate. ATP + (R)-Pantoate <=> ADP + (R)-4-Phosphopantoate (R09378, EC 2.7.1.169). Catalysed by pantoate kinase: K6T36_10885.
Step 4: (R)-4-Phosphopantoate => D-4'-Phosphopantothenate. ATP + (R)-4-Phosphopantoate + beta-Alanine <=> AMP + Diphosphate + D-4'-Phosphopantothenate (R09379, EC 6.3.2.36). Catalysed by 4-phosphopantoate---beta-alanine ligase: K6T36_10890.
Step 5: D-4'-Phosphopantothenate => (R)-4'-Phosphopantothenoyl-L-cysteine. CTP + D-4'-Phosphopantothenate + L-Cysteine <=> CMP + Diphosphate + (R)-4'-Phosphopantothenoyl-L-cysteine (R04231, EC 6.3.2.5). Catalysed by phosphopantothenoylcysteine decarboxylase / phosphopantothenate---cysteine ligase: coaBC (K6T36_00565).
Step 6: (R)-4'-Phosphopantothenoyl-L-cysteine => Pantetheine 4'-phosphate. (R)-4'-Phosphopantothenoyl-L-cysteine <=> Pantetheine 4'-phosphate + CO2 (R03269, EC 4.1.1.36). Catalysed by phosphopantothenoylcysteine decarboxylase / phosphopantothenate---cysteine ligase: coaBC.
Step 7: Pantetheine 4'-phosphate => Dephospho-CoA. ATP + Pantetheine 4'-phosphate <=> Diphosphate + Dephospho-CoA (R03035, EC 2.7.7.3). Catalysed by pantetheine-phosphate adenylyltransferase: K6T36_04085.
Step 8: Dephospho-CoA => CoA. GTP + Dephospho-CoA <=> GDP + CoA (R12608, EC 2.7.1.237). Catalysed by GTP-dependent dephospho-CoA kinase: K6T36_09085.

## Reaction sequence 2
Step 1: L-Glutamine => Carbamoyl phosphate. 2 ATP + L-Glutamine + HCO3- + H2O <=> 2 ADP + Orthophosphate + L-Glutamate + Carbamoyl phosphate (R00575, EC 6.3.5.5). Catalysed by carbamoyl-phosphate synthase large subunit: carB (K6T36_13950); carbamoyl-phosphate synthase small subunit: carA (K6T36_06850).
Step 2: Carbamoyl phosphate => N-Carbamoyl-L-aspartate. Carbamoyl phosphate + L-Aspartate <=> Orthophosphate + N-Carbamoyl-L-aspartate (R01397, EC 2.1.3.2). Catalysed by aspartate carbamoyltransferase catalytic subunit: pyrB (K6T36_04615); aspartate carbamoyltransferase regulatory subunit: pyrI (K6T36_04610).
Step 3: N-Carbamoyl-L-aspartate => (S)-Dihydroorotate. (S)-Dihydroorotate + H2O <=> N-Carbamoyl-L-aspartate (R01993, EC 3.5.2.3). Catalysed by dihydroorotase: K6T36_08055.
Step 4: (S)-Dihydroorotate => Orotate. (S)-Dihydroorotate + Quinone <=> Orotate + Hydroquinone (R01868, EC 1.3.5.2). Catalysed by dihydroorotate dehydrogenase: K6T36_08720.
Step 5: Orotate + 5-Phospho-alpha-D-ribose 1-diphosphate => Orotidine 5'-phosphate. Orotidine 5'-phosphate + Diphosphate <=> Orotate + 5-Phospho-alpha-D-ribose 1-diphosphate (R01870, EC 2.4.2.10). Catalysed by orotate phosphoribosyltransferase: pyrE (K6T36_13160).
Step 6: Orotidine 5'-phosphate => UMP. Orotidine 5'-phosphate <=> UMP + CO2 (R00965, EC 4.1.1.23). Catalysed by orotidine-5'-phosphate decarboxylase: pyrF (K6T36_14595).

## Reaction sequence 3
Step 1: 5-Amino-6-(1-D-ribitylamino)uracil => 5-Amino-5-(4-hydroxybenzyl)-6-(D-ribitylimino)-5,6-dihydrouracil. 5-Amino-6-(1-D-ribitylamino)uracil + L-Tyrosine + S-Adenosyl-L-methionine <=> 5-Amino-5-(4-hydroxybenzyl)-6-(D-ribitylimino)-5,6-dihydrouracil + Iminoglycine + L-Methionine + 5'-Deoxyadenosine (R12161, EC 2.5.1.147). Catalysed by 5-amino-6-(D-ribitylamino)uracil---L-tyrosine 4-hydroxyphenyl transferase: cofH (K6T36_06985).
Step 2: 5-Amino-5-(4-hydroxybenzyl)-6-(D-ribitylimino)-5,6-dihydrouracil => 7,8-Didemethyl-8-hydroxy-5-deazariboflavin. 5-Amino-5-(4-hydroxybenzyl)-6-(D-ribitylimino)-5,6-dihydrouracil + S-Adenosyl-L-methionine <=> 7,8-Didemethyl-8-hydroxy-5-deazariboflavin + Ammonia + L-Methionine + 5'-Deoxyadenosine (R12162, EC 4.3.1.32). Catalysed by 7,8-didemethyl-8-hydroxy-5-deazariboflavin synthase: cofG (K6T36_06220).
Step 3: New starting compound: (2S)-2-Phospholactate => (2S)-Lactyl-2-diphospho-5'-guanosine. (2S)-2-Phospholactate + GTP <=> (2S)-Lactyl-2-diphospho-5'-guanosine + Diphosphate (R09397, EC 2.7.7.68). Catalysed by 2-phospho-L-lactate/phosphoenolpyruvate guanylyltransferase: K6T36_06235.
Step 4: (2S)-Lactyl-2-diphospho-5'-guanosine + 7,8-Didemethyl-8-hydroxy-5-deazariboflavin => Coenzyme F420-0. 7,8-Didemethyl-8-hydroxy-5-deazariboflavin + (2S)-Lactyl-2-diphospho-5'-guanosine <=> Coenzyme F420-0 + GMP (R09398, EC 2.7.8.28). Catalysed by LPPG:FO 2-phospho-L-lactate transferase: cofD (K6T36_01180).
Step 5: Coenzyme F420-0 => Coenzyme F420-1. Coenzyme F420-0 + GTP + L-Glutamate <=> Coenzyme F420-1 + GDP + Orthophosphate (R09399, EC 6.3.2.31). Catalysed by coenzyme F420-0:L-glutamate ligase / coenzyme F420-1:gamma-L-glutamate ligase: K6T36_07780.
Step 6: Coenzyme F420-1 => Coenzyme F420. Coenzyme F420-1 + GTP + L-Glutamate <=> Coenzyme F420 + GDP + Orthophosphate (R09400, EC 6.3.2.34). Catalysed by coenzyme F420-0:L-glutamate ligase / coenzyme F420-1:gamma-L-glutamate ligase: K6T36_07780.

## Reaction sequence 4
Step 1: UMP <=> UDP. ATP + UMP <=> ADP + UDP (R00158, EC 2.7.4.22). Catalysed by uridylate kinase: pyrH (K6T36_07475).
Step 2: UDP <=> UTP. ATP + UDP <=> ADP + UTP (R00156, EC 2.7.4.6). Catalysed by nucleoside-diphosphate kinase: ndk (K6T36_01175).
Step 3: UTP => CTP. ATP + UTP + Ammonia <=> ADP + Orthophosphate + CTP (R00571, EC 6.3.4.2). Catalysed by CTP synthase: pyrG (K6T36_06255). Alternatively: ATP + UTP + L-Glutamine + H2O <=> ADP + Orthophosphate + CTP + L-Glutamate (R00573, EC 6.3.4.2). Catalysed by CTP synthase: pyrG.
Step 4: CTP <=> CDP. ATP + CDP <=> ADP + CTP (R00570, EC 2.7.4.6). Catalysed by nucleoside-diphosphate kinase: ndk.

## Reaction sequence 5
Step 1: GTP => (8S)-3',8-Cyclo-7,8-dihydroguanosine 5'-triphosphate. GTP + S-Adenosyl-L-methionine + Reduced acceptor <=> (8S)-3',8-Cyclo-7,8-dihydroguanosine 5'-triphosphate + 5'-Deoxyadenosine + L-Methionine + Acceptor (R09394, EC 4.1.99.22). Catalysed by GTP 3',8-cyclase: moaA (K6T36_01305).
Step 2: (8S)-3',8-Cyclo-7,8-dihydroguanosine 5'-triphosphate => Precursor Z. (8S)-3',8-Cyclo-7,8-dihydroguanosine 5'-triphosphate + H2O <=> Precursor Z + Diphosphate (R11372, EC 4.6.1.17). Catalysed by cyclic pyranopterin monophosphate synthase: moaC (K6T36_05020).
Step 3: Precursor Z => Molybdopterin. Precursor Z + 2 Thiocarboxy-[sulfur-carrier protein] <=> Molybdopterin + 2 Sulfur-carrier protein (R09395, EC 2.8.1.12). Catalysed by molybdopterin synthase catalytic subunit: K6T36_07470.
Step 4: Molybdopterin => Adenylated molybdopterin. ATP + Molybdopterin <=> Diphosphate + Adenylated molybdopterin (R09726, EC 2.7.7.75). Catalysed by molybdopterin adenylyltransferase: K6T36_06425.
Step 5: Adenylated molybdopterin => Molybdoenzyme molybdenum cofactor. Adenylated molybdopterin + Molybdate <=> Molybdoenzyme molybdenum cofactor + AMP + H2O (R09735, EC 2.10.1.1). Catalysed by molybdopterin molybdotransferase: K6T36_06365, K6T36_06370.

## Reaction sequence 6 (genes listed for only part of it)
Step 1: Glycine + NAD+ => ADP-5-ethyl-4-methylthiazole-2-carboxylate. NAD+ + Glycine + Hydrogen sulfide <=> Nicotinamide + ADP-5-ethyl-4-methylthiazole-2-carboxylate + 3 H2O (R12026, EC 2.4.2.59). Catalysed by sulfide-dependent adenosine diphosphate thiazole synthase: K6T36_01900.
Step 2: ADP-5-ethyl-4-methylthiazole-2-carboxylate => 2-(2-Carboxy-4-methylthiazol-5-yl)ethyl phosphate. Reaction R10711. No gene is listed for this step.
Step 3: New starting compound: Aminoimidazole ribotide => 4-Amino-2-methyl-5-(phosphooxymethyl)pyrimidine. Aminoimidazole ribotide + S-Adenosyl-L-methionine <=> 4-Amino-2-methyl-5-(phosphooxymethyl)pyrimidine + 5'-Deoxyadenosine + L-Methionine + Formate + CO (R03472, EC 4.1.99.17). Catalysed by phosphomethylpyrimidine synthase: thiC (K6T36_04605), thiC (K6T36_15560).
Step 4: 4-Amino-2-methyl-5-(phosphooxymethyl)pyrimidine => 4-Amino-5-hydroxymethyl-2-methylpyrimidine diphosphate. ATP + 4-Amino-2-methyl-5-(phosphooxymethyl)pyrimidine <=> ADP + 4-Amino-5-hydroxymethyl-2-methylpyrimidine diphosphate (R04509, EC 2.7.4.7). Catalysed by hydroxymethylpyrimidine kinase / phosphomethylpyrimidine kinase / thiamine-phosphate diphosphorylase: thiD (K6T36_01905), thiD (K6T36_15670).
Step 5: 4-Amino-5-hydroxymethyl-2-methylpyrimidine diphosphate + 2-(2-Carboxy-4-methylthiazol-5-yl)ethyl phosphate => Thiamin monophosphate. 4-Amino-5-hydroxymethyl-2-methylpyrimidine diphosphate + 2-(2-Carboxy-4-methylthiazol-5-yl)ethyl phosphate <=> Thiamin monophosphate + Diphosphate + CO2 (R10712, EC 2.5.1.3). Catalysed by hydroxymethylpyrimidine kinase / phosphomethylpyrimidine kinase / thiamine-phosphate diphosphorylase: thiD.
Step 6: Thiamin monophosphate => Thiamin diphosphate. ATP + Thiamin monophosphate <=> ADP + Thiamin diphosphate (R00617, EC 2.7.4.16). Catalysed by thiamine-monophosphate kinase: thiL (K6T36_07450).

## Reaction sequence 7
Step 1: IMP => N6-(1,2-Dicarboxyethyl)-AMP. GTP + IMP + L-Aspartate <=> GDP + Orthophosphate + N6-(1,2-Dicarboxyethyl)-AMP (R01135, EC 6.3.4.4). Catalysed by adenylosuccinate synthase: K6T36_05695.
Step 2: N6-(1,2-Dicarboxyethyl)-AMP => AMP. N6-(1,2-Dicarboxyethyl)-AMP <=> Fumarate + AMP (R01083, EC 4.3.2.2). Catalysed by adenylosuccinate lyase: purB (K6T36_00360).
Step 3: AMP => ADP. ATP + AMP <=> 2 ADP (R00127, EC 2.7.4.3). Catalysed by adenylate kinase: K6T36_14310; adenylate kinase: K6T36_02985.
Step 4: ADP => ATP. ATP + NDP <=> ADP + Nucleoside triphosphate (R00331, EC 2.7.4.6). Catalysed by nucleoside-diphosphate kinase: ndk.

## Reaction sequence 8
Step 1: Siroheme => 12,18-Didecarboxysiroheme. Siroheme <=> 12,18-Didecarboxysiroheme + 2 CO2 (R12000, EC 4.1.1.111). Catalysed by siroheme decarboxylase: K6T36_06635, K6T36_06890.
Step 2: 12,18-Didecarboxysiroheme <=> Fe-coproporphyrin III (R12001). Catalysed by Fe-coproporphyrin III synthase: K6T36_17630.
Step 3: Fe-coproporphyrin III => Heme. Fe-coproporphyrin III + 2 S-Adenosyl-L-methionine <=> Heme + 2 CO2 + 2 5'-Deoxyadenosine + 2 L-Methionine (R12002, EC 1.3.98.6). Catalysed by AdoMet-dependent heme synthase: K6T36_17645. Alternatively: Fe-coproporphyrin III + 2 Hydrogen peroxide <=> Heme + 2 CO2 + 4 H2O (R11522, EC 1.3.98.5). Catalysed by hydrogen peroxide-dependent heme synthase: K6T36_07495.

## Reaction sequence 9 (genes listed for only part of it)
Step 1: Uroporphyrinogen III => Precorrin 2. 2 S-Adenosyl-L-methionine + Uroporphyrinogen III <=> 2 S-Adenosyl-L-homocysteine + Precorrin 2 (R03194, EC 2.1.1.107). Catalysed by uroporphyrin-III C-methyltransferase: cobA (K6T36_09905).
Step 2: Precorrin 2 => Sirohydrochlorin. Precorrin 2 + NAD+ <=> Sirohydrochlorin + NADH + H+ (R03947, EC 1.3.1.76). Catalysed by precorrin-2 dehydrogenase: K6T36_06885.
Step 3: Sirohydrochlorin => Cobalt-sirohydrochlorin. Sirohydrochlorin + Cobalt ion <=> Cobalt-sirohydrochlorin + 2 H+ (R05807, EC 4.99.1.3). Catalysed by sirohydrochlorin cobaltochelatase: K6T36_05675, K6T36_17910.
Step 4: Cobalt-sirohydrochlorin => Cobalt-factor III. Cobalt-sirohydrochlorin + S-Adenosyl-L-methionine <=> Cobalt-factor III + S-Adenosyl-L-homocysteine (R05808, EC 2.1.1.151). Catalysed by precorrin-2/cobalt-factor-2 C20-methyltransferase: K6T36_17875.
Step 5: Cobalt-factor III => Cobalt-precorrin 4. S-Adenosyl-L-methionine + Cobalt-factor III + Reduced acceptor <=> S-Adenosyl-L-homocysteine + Cobalt-precorrin 4 + Acceptor (R11580, EC 2.1.1.272). Catalysed by precorrin-3B C17-methyltransferase / cobalt-factor III methyltransferase: K6T36_17890, cobJ (K6T36_17895).
Step 6: Cobalt-precorrin 4 => Cobalt-precorrin 5A. Cobalt-precorrin 4 + S-Adenosyl-L-methionine <=> Cobalt-precorrin 5A + S-Adenosyl-L-homocysteine (R05810, EC 2.1.1.271). Catalysed by precorrin-4/cobalt-precorrin-4 C11-methyltransferase: K6T36_17880.
Step 7: Cobalt-precorrin 5A => Cobalt-precorrin 5B. Cobalt-precorrin 5A + H2O <=> Cobalt-precorrin 5B + Acetaldehyde (R07772, EC 3.7.1.12). Catalysed by cobalt-precorrin 5A hydrolase: cbiG (K6T36_17885).
Step 8: Cobalt-precorrin 5B => Cobalt-precorrin 6. Reaction R07773. No gene is listed for this step.
Step 9: Cobalt-precorrin 6 => Cobalt-dihydro-precorrin 6. Reaction R05812. No gene is listed for this step.
Step 10: Cobalt-dihydro-precorrin 6 => Cobalt-precorrin 7. Cobalt-dihydro-precorrin 6 + S-Adenosyl-L-methionine <=> Cobalt-precorrin 7 + S-Adenosyl-L-homocysteine + CO2 (R07774, EC 2.1.1.196). Catalysed by cobalt-precorrin-6B (C15)-methyltransferase: cbiT (K6T36_17870).
Step 11: Cobalt-precorrin 7 => Cobalt-precorrin 8. Cobalt-precorrin 7 + S-Adenosyl-L-methionine <=> Cobalt-precorrin 8 + S-Adenosyl-L-homocysteine (R07775, EC 2.1.1.289). Catalysed by cobalt-precorrin-7 (C5)-methyltransferase: K6T36_17940.
Step 12: Cobalt-precorrin 8 <=> Cobyrinate (R05814, EC 5.4.99.60). Catalysed by precorrin-8X/cobalt-precorrin-8 methylmutase: K6T36_17935.
Step 13: Cobyrinate => Cob(II)yrinate a,c diamide. Cobyrinate + 2 L-Glutamine + 2 ATP + 2 H2O <=> Cob(II)yrinate a,c diamide + 2 L-Glutamate + 2 ADP + 2 Orthophosphate (R05815, EC 6.3.5.11). Catalysed by cobyrinic acid a,c-diamide synthase: K6T36_10705.

## Reaction sequence 10 (genes listed for only part of it)
Step 1: L-Glutamyl-tRNA(Glu) => (S)-4-Amino-5-oxopentanoate. L-Glutamyl-tRNA(Glu) + NADPH + H+ <=> (S)-4-Amino-5-oxopentanoate + tRNA(Glu) + NADP+ (R04109, EC 1.2.1.70). Catalysed by glutamyl-tRNA reductase: hemA (K6T36_06880).
Step 2: (S)-4-Amino-5-oxopentanoate => 5-Aminolevulinate. 5-Aminolevulinate <=> (S)-4-Amino-5-oxopentanoate (R02272, EC 5.4.3.8). Catalysed by glutamate-1-semialdehyde 2,1-aminomutase: K6T36_09920.
Step 3: 5-Aminolevulinate => Porphobilinogen. 2 5-Aminolevulinate <=> Porphobilinogen + 2 H2O (R00036, EC 4.2.1.24). Catalysed by porphobilinogen synthase: hemB (K6T36_07870).
Step 4: Porphobilinogen => Hydroxymethylbilane. 4 Porphobilinogen + H2O <=> Hydroxymethylbilane + 4 Ammonia (R00084, EC 2.5.1.61). Catalysed by hydroxymethylbilane synthase: hemC (K6T36_09900).
Step 5: Hydroxymethylbilane => Uroporphyrinogen III. Hydroxymethylbilane <=> Uroporphyrinogen III + H2O (R03165, EC 4.2.1.75). Catalysed by uroporphyrinogen-III synthase: K6T36_09910.
Step 6: Uroporphyrinogen III => Precorrin 2. Reaction R03194 (cobA), as in step 1 of reaction sequence 9.
Step 7: Precorrin 2 => Sirohydrochlorin. Reaction R03947 (K6T36_06885), as in step 2 of reaction sequence 9.
Step 8: Sirohydrochlorin => Siroheme. Reaction R02864. No gene is listed for this step.

## Reaction sequence 11 (genes listed for only part of it)
Step 1: Uroporphyrinogen III => Precorrin 2. Reaction R03194 (cobA), as in step 1 of reaction sequence 9.
Step 2: Precorrin 2 => Precorrin 3A. S-Adenosyl-L-methionine + Precorrin 2 <=> S-Adenosyl-L-homocysteine + Precorrin 3A + H+ (R03948, EC 2.1.1.130). Catalysed by precorrin-2/cobalt-factor-2 C20-methyltransferase: K6T36_17875.
Step 3: Precorrin 3A => Precorrin 3B. Reaction R05217. No gene is listed for this step.
Step 4: Precorrin 3B => Precorrin 4. S-Adenosyl-L-methionine + Precorrin 3B <=> S-Adenosyl-L-homocysteine + Precorrin 4 (R05180, EC 2.1.1.131). Catalysed by precorrin-3B C17-methyltransferase / cobalt-factor III methyltransferase: K6T36_17890, cobJ.
Step 5: Precorrin 4 => Precorrin 5. S-Adenosyl-L-methionine + Precorrin 4 <=> S-Adenosyl-L-homocysteine + Precorrin 5 (R05181, EC 2.1.1.133). Catalysed by precorrin-4/cobalt-precorrin-4 C11-methyltransferase: K6T36_17880.
Step 6: Precorrin 5 => Precorrin 6X. Reaction R05219. No gene is listed for this step.
Step 7: Precorrin 6X => Precorrin 6Y. Reaction R05150. No gene is listed for this step.
Step 8: Precorrin 6Y => Precorrin 8X. Reaction R05149. No gene is listed for this step.
Step 9: Precorrin 8X <=> Hydrogenobyrinate (R05177, EC 5.4.99.61). Catalysed by precorrin-8X/cobalt-precorrin-8 methylmutase: K6T36_17935.
Step 10: Hydrogenobyrinate => Hydrogenobyrinate a,c diamide. Hydrogenobyrinate + 2 L-Glutamine + 2 ATP + 2 H2O <=> Hydrogenobyrinate a,c diamide + 2 Orthophosphate + 2 L-Glutamate + 2 ADP (R05224, EC 6.3.5.9). Catalysed by cobyrinic acid a,c-diamide synthase: K6T36_10705.
Step 11: Hydrogenobyrinate a,c diamide => Cob(II)yrinate a,c diamide. Hydrogenobyrinate a,c diamide + Cobalt ion + ATP + H2O <=> Cob(II)yrinate a,c diamide + Orthophosphate + ADP + H+ (R05227, EC 6.6.1.2). Catalysed by cobaltochelatase CobN: cobN (K6T36_17930).

## Reaction sequence 12 (genes listed for only part of it)
Step 1: Chorismate <=> Isochorismate (R01717, EC 5.4.4.2). Catalysed by menaquinone-specific isochorismate synthase: K6T36_05395.
Step 2: Isochorismate => 2-Succinyl-5-enolpyruvyl-6-hydroxy-3-cyclohexene-1-carboxylate. Isochorismate + 2-Oxoglutarate <=> 2-Succinyl-5-enolpyruvyl-6-hydroxy-3-cyclohexene-1-carboxylate + CO2 (R08165, EC 2.2.1.9). Catalysed by 2-succinyl-5-enolpyruvyl-6-hydroxy-3-cyclohexene-1-carboxylate synthase: menD (K6T36_04700).
Step 3: 2-Succinyl-5-enolpyruvyl-6-hydroxy-3-cyclohexene-1-carboxylate => (1R,6R)-6-Hydroxy-2-succinylcyclohexa-2,4-diene-1-carboxylate. Reaction R08166. No gene is listed for this step.
Step 4: (1R,6R)-6-Hydroxy-2-succinylcyclohexa-2,4-diene-1-carboxylate => 2-Succinylbenzoate. Reaction R04031. No gene is listed for this step.
Step 5: 2-Succinylbenzoate => 2-Succinylbenzoyl-CoA. ATP + 2-Succinylbenzoate + CoA <=> AMP + Diphosphate + 2-Succinylbenzoyl-CoA (R04030, EC 6.2.1.26). Catalysed by o-succinylbenzoate---CoA ligase: K6T36_04995.
Step 6: 2-Succinylbenzoyl-CoA => 1,4-Dihydroxy-2-naphthoyl-CoA. 2-Succinylbenzoyl-CoA <=> 1,4-Dihydroxy-2-naphthoyl-CoA + H2O (R07263, EC 4.1.3.36). Catalysed by naphthoate synthase: K6T36_04685.
Step 7: 1,4-Dihydroxy-2-naphthoyl-CoA => 1,4-Dihydroxy-2-naphthoate. Reaction R07262. No gene is listed for this step.
Step 8: 1,4-Dihydroxy-2-naphthoate + all-trans-Polyprenyl diphosphate => Demethylmenaquinol. all-trans-Polyprenyl diphosphate + 1,4-Dihydroxy-2-naphthoate <=> Demethylmenaquinol + Diphosphate + CO2 (R10757, EC 2.5.1.74). Catalysed by 1,4-dihydroxy-2-naphthoate polyprenyltransferase: K6T36_04675.
Step 9: Demethylmenaquinol => Menaquinol. Reaction R09736. No gene is listed for this step.

## Reaction sequence 13 (genes listed for only part of it)
Step 1: GTP => 2,5-Diamino-6-(5-phospho-D-ribosylamino)pyrimidin-4(3H)-one. Reaction R00425. No gene is listed for this step.
Step 2: 2,5-Diamino-6-(5-phospho-D-ribosylamino)pyrimidin-4(3H)-one => 2,5-Diamino-6-(5-phospho-D-ribitylamino)pyrimidin-4(3H)-one. 2,5-Diamino-6-(5-phospho-D-ribosylamino)pyrimidin-4(3H)-one + NADH + H+ <=> 2,5-Diamino-6-(5-phospho-D-ribitylamino)pyrimidin-4(3H)-one + NAD+ (R09375, EC 1.1.1.302). Catalysed by 2,5-diamino-6-(ribosylamino)-4(3H)-pyrimidinone 5'-phosphate reductase: K6T36_05055. Alternatively: 2,5-Diamino-6-(5-phospho-D-ribosylamino)pyrimidin-4(3H)-one + NADPH + H+ <=> 2,5-Diamino-6-(5-phospho-D-ribitylamino)pyrimidin-4(3H)-one + NADP+ (R09376, EC 1.1.1.302). Catalysed by 2,5-diamino-6-(ribosylamino)-4(3H)-pyrimidinone 5'-phosphate reductase: K6T36_05055.
Step 3: 2,5-Diamino-6-(5-phospho-D-ribitylamino)pyrimidin-4(3H)-one => 5-Amino-6-(5'-phospho-D-ribitylamino)uracil. Reaction R09377. No gene is listed for this step.
Step 4: 5-Amino-6-(5'-phospho-D-ribitylamino)uracil => 5-Amino-6-(1-D-ribitylamino)uracil. Reaction R07280. No gene is listed for this step.
Step 5: New starting compound: D-Ribulose 5-phosphate => L-3,4-Dihydroxybutan-2-one 4-phosphate. D-Ribulose 5-phosphate <=> L-3,4-Dihydroxybutan-2-one 4-phosphate + Formate (R07281, EC 4.1.99.12). Catalysed by 3,4-dihydroxy 2-butanone 4-phosphate synthase: ribB (K6T36_13260).
Step 6: 5-Amino-6-(1-D-ribitylamino)uracil + L-3,4-Dihydroxybutan-2-one 4-phosphate => 6,7-Dimethyl-8-(D-ribityl)lumazine. 5-Amino-6-(1-D-ribitylamino)uracil + L-3,4-Dihydroxybutan-2-one 4-phosphate <=> 6,7-Dimethyl-8-(D-ribityl)lumazine + 2 H2O + Orthophosphate (R04457, EC 2.5.1.78). Catalysed by 6,7-dimethyl-8-ribityllumazine synthase: ribH (K6T36_05910).
Step 7: 6,7-Dimethyl-8-(D-ribityl)lumazine => Riboflavin. 2 6,7-Dimethyl-8-(D-ribityl)lumazine <=> Riboflavin + 5-Amino-6-(1-D-ribitylamino)uracil (R00066, EC 2.5.1.9). Catalysed by riboflavin synthase: K6T36_12025.
Step 8: Riboflavin => FMN. Reaction R00549. No gene is listed for this step.
Step 9: FMN => FAD. Reaction R00161. No gene is listed for this step.

## Reaction sequence 14 (genes listed for only part of it)
Step 1: L-Valine <=> 3-Methyl-2-oxobutanoic acid. L-Valine + 2-Oxoglutarate <=> 3-Methyl-2-oxobutanoic acid + L-Glutamate (R01214, EC 2.6.1.42). Catalysed by branched-chain amino acid aminotransferase: K6T36_10215, K6T36_13275.
Step 2: 3-Methyl-2-oxobutanoic acid => 2-Dehydropantoate. Reaction R01226 (panB), as in step 1 of reaction sequence 1.
Step 3: 2-Dehydropantoate => (R)-Pantoate. Reaction R02472 (K6T36_09470), as in step 2 of reaction sequence 1.
Step 4: New starting compound: L-Aspartate => beta-Alanine. L-Aspartate <=> beta-Alanine + CO2 (R00489, EC 4.1.1.11). Catalysed by tyrosine decarboxylase / aspartate 1-decarboxylase: mfnA (K6T36_00165).
Step 5: (R)-Pantoate + beta-Alanine => Pantothenate. Reaction R02473. No gene is listed for this step.

## Reaction sequence 15 (genes listed for only part of it)
Step 1: Tetrahydrofolate => 5,10-Methylenetetrahydrofolate. 5,10-Methylenetetrahydrofolate + Glycine + H2O <=> Tetrahydrofolate + L-Serine (R00945, EC 2.1.2.1). Catalysed by glycine hydroxymethyltransferase: K6T36_01600.
Step 2: 5,10-Methylenetetrahydrofolate <=> 5,10-Methenyltetrahydrofolate. 5,10-Methylenetetrahydrofolate + NADP+ <=> 5,10-Methenyltetrahydrofolate + NADPH (R01220, EC 1.5.1.5). Catalysed by methylenetetrahydrofolate dehydrogenase (NADP+) / methenyltetrahydrofolate cyclohydrolase: K6T36_01595.
Step 3: 5,10-Methenyltetrahydrofolate <=> 10-Formyltetrahydrofolate. 5,10-Methenyltetrahydrofolate + H2O <=> 10-Formyltetrahydrofolate + H+ (R01655, EC 3.5.4.9). Catalysed by methylenetetrahydrofolate dehydrogenase (NADP+) / methenyltetrahydrofolate cyclohydrolase: K6T36_01595.
Step 4: 10-Formyltetrahydrofolate => Tetrahydrofolate. Reaction R00943. No gene is listed for this step.

## Reaction sequence 16 (genes listed for only part of it)
Step 1: Octanoyl-[acp] => [Lipoyl-carrier protein E2]-N6-octanoyl-L-lysine. Reaction R12427. No gene is listed for this step.
Step 2: [Lipoyl-carrier protein E2]-N6-octanoyl-L-lysine => Enzyme N6-(dihydrolipoyl)lysine. [Lipoyl-carrier protein E2]-N6-octanoyl-L-lysine + [Fe-S] cluster scaffold protein carrying a [4Fe-4S]2+ cluster + 2 S-Adenosyl-L-methionine + 2 Reduced [2Fe-2S] ferredoxin + 8 H+ <=> Enzyme N6-(dihydrolipoyl)lysine + [Fe-S] cluster scaffold protein + 2 Hydrogen sulfide + 4 Fe2+ + 2 L-Methionine + 2 5'-Deoxyadenosine + 2 Oxidized [2Fe-2S] ferredoxin (R12423, EC 2.8.1.8). Catalysed by lipoyl synthase: lipA (K6T36_08455).
Step 3: From the substrate of step 1: Octanoyl-[acp] => [Glycine cleavage system H]-N6-octanoyl-L-lysine. Reaction R12428. No gene is listed for this step.
Step 4: [Glycine cleavage system H]-N6-octanoyl-L-lysine => Dihydrolipoylprotein. [Glycine cleavage system H]-N6-octanoyl-L-lysine + [Fe-S] cluster scaffold protein carrying a [4Fe-4S]2+ cluster + 2 S-Adenosyl-L-methionine + 2 Reduced [2Fe-2S] ferredoxin + 8 H+ <=> Dihydrolipoylprotein + [Fe-S] cluster scaffold protein + 2 Hydrogen sulfide + 4 Fe2+ + 2 L-Methionine + 2 5'-Deoxyadenosine + 2 Oxidized [2Fe-2S] ferredoxin (R12424, EC 2.8.1.8). Catalysed by lipoyl synthase: lipA.

## Further reactions
L-Glutamate => L-Glutamyl-tRNA(Glu). tRNA(Glu) + L-Glutamate + ATP <=> L-Glutamyl-tRNA(Glu) + Diphosphate + AMP (R05578, EC 6.1.1.17). Catalysed by glutamyl-tRNA synthetase: K6T36_02465.
3-Ketoglutaryl-[acp] methyl ester => 3-Hydroxyglutaryl-[acp] methyl ester. 3-Ketoglutaryl-[acp] methyl ester + NADPH + H+ <=> 3-Hydroxyglutaryl-[acp] methyl ester + NADP+ (R10116, EC 1.1.1.100). Catalysed by 3-oxoacyl-[acyl-carrier protein] reductase: K6T36_09575, K6T36_10905.
3-Ketopimeloyl-[acp] methyl ester => 3-Hydroxypimeloyl-[acp] methyl ester. 3-Ketopimeloyl-[acp] methyl ester + NADPH + H+ <=> 3-Hydroxypimeloyl-[acp] methyl ester + NADP+ (R10120, EC 1.1.1.100). Catalysed by 3-oxoacyl-[acyl-carrier protein] reductase: K6T36_09575, K6T36_10905.
Cob(II)yrinate a,c diamide => Adenosyl cobyrinate a,c diamide. 2 ATP + 2 Cob(II)yrinate a,c diamide + [Reduced NADPH---hemoprotein reductase] <=> 2 Triphosphate + 2 Adenosyl cobyrinate a,c diamide + [Oxidized NADPH---hemoprotein reductase] (R12184, EC 2.5.1.17). Catalysed by cob(I)alamin adenosyltransferase: K6T36_12810; cob(I)alamin adenosyltransferase: K6T36_10675.
Adenosyl cobyrinate a,c diamide => Adenosyl cobyrinate hexaamide. Adenosyl cobyrinate a,c diamide + 4 L-Glutamine + 4 ATP + 4 H2O <=> Adenosyl cobyrinate hexaamide + 4 L-Glutamate + 4 Orthophosphate + 4 ADP (R05225, EC 6.3.5.10). Catalysed by adenosylcobyric acid synthase: K6T36_10670.
Deamino-NAD+ => NAD+. ATP + Deamino-NAD+ + Ammonia <=> AMP + Diphosphate + NAD+ (R00189, EC 6.3.1.5). Catalysed by NAD+ synthase: K6T36_07615.
GDP-mannose <=> GDP-L-galactose (R00889, EC 5.1.3.18). Catalysed by GDP-D-mannose 3', 5'-epimerase: K6T36_03485.
6-(Hydroxymethyl)-7,8-dihydropterin => Dihydropteroate. 6-(Hydroxymethyl)-7,8-dihydropterin + 4-Aminobenzoate <=> Dihydropteroate + H2O (R03066, EC 2.5.1.15). Catalysed by dihydropteroate synthase: folP (K6T36_02485).
6-Hydroxymethyl-7,8-dihydropterin diphosphate => Dihydropteroate. 6-Hydroxymethyl-7,8-dihydropterin diphosphate + 4-Aminobenzoate <=> Diphosphate + Dihydropteroate (R03067, EC 2.5.1.15). Catalysed by dihydropteroate synthase: folP.
Dihydrofolate <=> Tetrahydrofolate. Tetrahydrofolate + NAD+ <=> Dihydrofolate + NADH + H+ (R00936, EC 1.5.1.3). Catalysed by dihydrofolate reductase: K6T36_02560, K6T36_04795.
Dihydrofolate <=> Tetrahydrofolate. Tetrahydrofolate + NADP+ <=> Dihydrofolate + NADPH + H+ (R00939, EC 1.5.1.3). Catalysed by dihydrofolate reductase: K6T36_02560, K6T36_04795.
L-Tyrosine => Tyramine. L-Tyrosine <=> Tyramine + CO2 (R00736, EC 4.1.1.25). Catalysed by tyrosine decarboxylase / aspartate 1-decarboxylase: mfnA.
3-Aminopropanal => beta-Alanine. 3-Aminopropanal + NAD+ + H2O <=> beta-Alanine + NADH + H+ (R00904, EC 1.2.1.3). Catalysed by aldehyde dehydrogenase (NAD+): K6T36_05570.
Dihydrolipoylprotein => Enzyme N6-(dihydrolipoyl)lysine. Dihydrolipoylprotein + Lipoyl-carrier protein E2 <=> Glycine cleavage system H + Enzyme N6-(dihydrolipoyl)lysine (R12432, EC 2.3.1.204). Catalysed by lipoyl-[GcvH]:protein N-lipoyltransferase: K6T36_08060.
D-Ribose 5-phosphate + D-Glyceraldehyde 3-phosphate + L-Glutamine => Pyridoxal phosphate. D-Ribose 5-phosphate + D-Glyceraldehyde 3-phosphate + L-Glutamine <=> Pyridoxal phosphate + L-Glutamate + 3 H2O + Orthophosphate (R10089, EC 4.3.3.6). Catalysed by pyridoxal 5'-phosphate synthase pdxS subunit: pdxS (K6T36_14900); pyridoxal 5'-phosphate synthase pdxT subunit: pdxT (K6T36_12135).
Heme => Heme O. Heme + H2O + trans,trans-Farnesyl diphosphate <=> Heme O + Diphosphate (R07411, EC 2.5.1.141). Catalysed by heme o synthase: cyoE (K6T36_06030).
Heme O => Heme A. Heme O + H2O + 2 Acceptor <=> Heme A + 2 Reduced acceptor (R07412, EC 1.17.99.9). Catalysed by heme a synthase: K6T36_00030.
7,8-Dihydroneopterin 3'-triphosphate => 6-Pyruvoyltetrahydropterin. 7,8-Dihydroneopterin 3'-triphosphate <=> 6-Pyruvoyltetrahydropterin + Triphosphate (R04286, EC 4.2.3.12). Catalysed by 6-pyruvoyltetrahydropterin/6-carboxytetrahydropterin synthase: K6T36_02185, K6T36_08965.
4-Methyl-5-(2-phosphooxyethyl)thiazole + 4-Amino-5-hydroxymethyl-2-methylpyrimidine diphosphate => Thiamin monophosphate. 4-Amino-5-hydroxymethyl-2-methylpyrimidine diphosphate + 4-Methyl-5-(2-phosphooxyethyl)thiazole <=> Diphosphate + Thiamin monophosphate (R03223, EC 2.5.1.3). Catalysed by hydroxymethylpyrimidine kinase / phosphomethylpyrimidine kinase / thiamine-phosphate diphosphorylase: thiD.
NAD+ => NADP+. ATP + NAD+ <=> ADP + NADP+ (R00104, EC 2.7.1.23). Catalysed by NAD+ kinase: K6T36_12890, K6T36_13960.
Dihydrofolate <=> Folate. Dihydrofolate + NAD+ <=> Folate + NADH + H+ (R02235, EC 1.5.1.3). Catalysed by dihydrofolate reductase: K6T36_02560, K6T36_04795.
Folate => Tetrahydrofolate. Tetrahydrofolate + 2 NAD+ <=> Folate + 2 NADH + 2 H+ (R00937, EC 1.5.1.3). Catalysed by dihydrofolate reductase: K6T36_02560, K6T36_04795.
Folate => Tetrahydrofolate. Tetrahydrofolate + 2 NADP+ <=> Folate + 2 NADPH + 2 H+ (R00940, EC 1.5.1.3). Catalysed by dihydrofolate reductase: K6T36_02560, K6T36_04795.
Dihydrofolate <=> Folate. Dihydrofolate + NADP+ <=> Folate + NADPH + H+ (R02236, EC 1.5.1.3). Catalysed by dihydrofolate reductase: K6T36_02560, K6T36_04795.
Thiamine => 5-(2-Hydroxyethyl)-4-methylthiazole + 4-Amino-5-hydroxymethyl-2-methylpyrimidine. Thiamine + H2O <=> 4-Amino-5-hydroxymethyl-2-methylpyrimidine + 5-(2-Hydroxyethyl)-4-methylthiazole + H+ (R02133, EC 3.5.99.2). Catalysed by thiaminase (transcriptional activator TenA): K6T36_15660, tenA (K6T36_15665).
4-Amino-5-hydroxymethyl-2-methylpyrimidine => 4-Amino-2-methyl-5-(phosphooxymethyl)pyrimidine. ATP + 4-Amino-5-hydroxymethyl-2-methylpyrimidine <=> ADP + 4-Amino-2-methyl-5-(phosphooxymethyl)pyrimidine (R03471, EC 2.7.1.49). Catalysed by hydroxymethylpyrimidine kinase / phosphomethylpyrimidine kinase / thiamine-phosphate diphosphorylase: thiD.
Enzyme N6-(dihydrolipoyl)lysine <=> Enzyme N6-(lipoyl)lysine. Enzyme N6-(dihydrolipoyl)lysine + NAD+ <=> Enzyme N6-(lipoyl)lysine + NADH + H+ (R07618, EC 1.8.1.4). Catalysed by dihydrolipoyl dehydrogenase: lpdA (K6T36_07995).
L-Methionine => S-Adenosyl-L-methionine. Orthophosphate + Diphosphate + S-Adenosyl-L-methionine <=> ATP + L-Methionine + H2O (R00177, EC 2.5.1.6). Catalysed by S-adenosylmethionine synthetase: K6T36_04170.
Nicotinate => Nicotinate D-ribonucleotide. Nicotinate D-ribonucleotide + Diphosphate + ADP + Orthophosphate <=> Nicotinate + 5-Phospho-alpha-D-ribose 1-diphosphate + ATP + H2O + H+ (R01724, EC 6.3.4.21). Catalysed by nicotinate phosphoribosyltransferase: K6T36_08030.
Cob(I)alamin => Cobamide coenzyme. ATP + Cob(I)alamin <=> Triphosphate + Cobamide coenzyme (R01492, EC 2.5.1.17). Catalysed by cob(I)alamin adenosyltransferase: K6T36_12810; cob(I)alamin adenosyltransferase: K6T36_10675.
Reduced FMN => Dimethylbenzimidazole. Reduced FMN + Oxygen <=> Dimethylbenzimidazole + D-Erythrose 4-phosphate + H2O (R09083, EC 1.13.11.79). Catalysed by 5,6-dimethylbenzimidazole synthase: bluB (K6T36_15555).
Octanoic acid => [Lipoyl-carrier protein E2]-N6-octanoyl-L-lysine. ATP + Octanoic acid + Lipoyl-carrier protein E2 <=> [Lipoyl-carrier protein E2]-N6-octanoyl-L-lysine + AMP + Diphosphate (R12429, EC 6.3.1.20). Catalysed by lipoate---protein ligase: K6T36_12080.
7,8-Dihydrobiopterin => Tetrahydrobiopterin. Tetrahydrobiopterin + NADP+ <=> 7,8-Dihydrobiopterin + NADPH + H+ (R11765, EC 1.5.1.3). Catalysed by dihydrofolate reductase: K6T36_02560, K6T36_04795.

The pathway described above: Biosynthesis of cofactors - Halobaculum roseum
KEGG pathway hre01240
Class: Pathway map

## Modules complete in this genome
Adenine ribonucleotide biosynthesis, IMP => ADP,ATP (M00049)
De novo pyrimidine biosynthesis, glutamine (+ PRPP) => UMP (M00051)
Pyrimidine ribonucleotide biosynthesis, UMP => UDP/UTP,CDP/CTP (M00052)
F420 biosynthesis, archaea (M00378)
Heme biosynthesis, archaea, siroheme => heme (M00847)
Molybdenum cofactor biosynthesis, GTP => molybdenum cofactor (M00880)
Coenzyme A biosynthesis, archaea, 2-oxoisovalerate => 4-phosphopantoate => CoA (M00914)
Pyridoxal phosphate biosynthesis, R5P + glyceraldehyde-3P + glutamine => pyridoxal-P (M00916)
Thiamine biosynthesis, archaea, AIR (+ NAD+) => TMP/TPP (M00896)
